TCA cycle in Acinetobacter baumannii strain 470.3351
Subsystem of iCN718 strain model 470.3351, a genome-scale metabolic model of Acinetobacter baumannii strain 470.3351. It holds 11 reactions and 17 genes.

- Acetyl-CoA + H2O + Oxaloacetate -> Citrate + CoA + H+ in the cytosol. Citrate synthase (EC 2.3.3.1, 2.3.3.16, 2.3.3.3), encoded by ABAYE0773.
- Citrate <-> Isocitrate in the cytosol. Aconitate hydratase (EC 4.2.1.3), encoded by ABAYE1432 or ABAYE3228 or ABAYE3791.
- Isocitrate + NADP+ -> 2-Oxoglutarate + CO2 + NADPH in the cytosol. Isocitrate dehydrogenase (NADP) (EC 1.1.1.42), encoded by ABAYE0980 or ABAYE0982.
- 2-Oxoglutarate + H+ + Lipoamide C8H15NOS2 -> CO2 + S Succinyldihydrolipoamide C12H20NO4S2 in the cytosol. Oxoglutarate dehydrogenase (lipoamide) (EC 1.2.4.2), encoded by ABAYE0780.
- CoA + S Succinyldihydrolipoamide C12H20NO4S2 -> Dihydrolipoamide C8H17NOS2 + Succinyl-CoA in the cytosol. Oxoglutarate dehydrogenase (dihydrolipoamide S-succinyltransferase) (EC 2.3.1.61), encoded by ABAYE0781.
- ATP C10H12N5O13P3 + CoA + Succinate <-> ADP C10H12N5O10P2 + Phosphate + Succinyl-CoA in the cytosol. Succinyl-CoA synthetase (ADP-forming) (EC 6.2.1.5), encoded by ABAYE0783 and ABAYE0784.
- FAD + Succinate -> FADH2 + Fumarate in the cytosol. Succinate dehydrogenase (EC 1.3.5.1), encoded by ABAYE0774 and ABAYE0775 and ABAYE0776 and sdhB.
- Fumarate + Menaquinol 8 -> Menaquinone 8 + Succinate in the cytosol. Fumarate reductase, encoded by ABAYE0774 and ABAYE0775 and ABAYE0776 and sdhB.
- 2-Demethylmenaquinol 8 + Fumarate -> 2-Demethylmenaquinone 8 + Succinate in the cytosol. Fumarate reductase (EC 1.3.99.1), encoded by ABAYE0774 and ABAYE0775 and ABAYE0776 and sdhB.
- Fumarate + H2O <-> L-Malate in the cytosol. Fumarase (EC 4.2.1.2), encoded by ABAYE1563 or ABAYE3284.
- L-Malate + NAD+ <-> H+ + NADH + Oxaloacetate in the cytosol. Malate dehydrogenase (EC 1.1.1.299, 1.1.1.37), encoded by ABAYE0465.

Genes: ABAYE0773, ABAYE1432, ABAYE3228, ABAYE3791, ABAYE0980, ABAYE0982, ABAYE0780, ABAYE0781, ABAYE0783, ABAYE0784, ABAYE0774, ABAYE0775, ABAYE0776, sdhB, ABAYE1563, ABAYE3284, ABAYE0465